# Galactose metabolism - Escherichia coli clone D i2
KEGG pathway eld00052
Organism: Escherichia coli clone D i2 (Prokaryotes > Bacteria > Enterobacteria > Escherichia)
Genes are placed on KEGG's reference pathway by orthology. The organism may not use every step.
Class: Metabolism > Carbohydrate metabolism

Galactose degradation, Leloir pathway, galactose => alpha-D-glucose-1P (module M00632, complete in this genome):
(1) D-Galactose <=> alpha-D-Galactose (R10619, EC 5.1.3.3). Catalysed by aldose 1-epimerase: galM (i02_0799), i02_4425.
(2) alpha-D-Galactose => alpha-D-Galactose 1-phosphate. ATP + alpha-D-Galactose <=> ADP + alpha-D-Galactose 1-phosphate (R01092, EC 2.7.1.6). Catalysed by galactokinase: galK (i02_0800).
(3) alpha-D-Galactose 1-phosphate + UDP-glucose <=> UDP-alpha-D-galactose + D-Glucose 1-phosphate. UDP-glucose + alpha-D-Galactose 1-phosphate <=> D-Glucose 1-phosphate + UDP-alpha-D-galactose (R00955, EC 2.7.7.12). Catalysed by UDPglucose--hexose-1-phosphate uridylyltransferase: galT (i02_0801).
(4) UDP-alpha-D-galactose <=> UDP-glucose. UDP-glucose <=> UDP-alpha-D-galactose (R00291, EC 5.1.3.2). Catalysed by UDP-glucose 4-epimerase: galE (i02_0802), i02_2360.

Galactonate degradation, De Ley-Doudoroff pathway, galactonate => glycerate-3P (module M00552, complete in this genome):
(1) D-Galactonate => 2-Dehydro-3-deoxy-D-galactonate. D-Galactonate <=> 2-Dehydro-3-deoxy-D-galactonate + H2O (R03033, EC 4.2.1.6). Catalysed by galactonate dehydratase: rspA (i02_4206).
(2) 2-Dehydro-3-deoxy-D-galactonate => 2-Dehydro-3-deoxy-6-phospho-D-galactonate. ATP + 2-Dehydro-3-deoxy-D-galactonate <=> ADP + 2-Dehydro-3-deoxy-6-phospho-D-galactonate (R03387, EC 2.7.1.58). Catalysed by 2-dehydro-3-deoxygalactonokinase: dgoK (i02_4208), i02_4373.
(3) 2-Dehydro-3-deoxy-6-phospho-D-galactonate => D-Glyceraldehyde 3-phosphate. 2-Dehydro-3-deoxy-6-phospho-D-galactonate <=> Pyruvate + D-Glyceraldehyde 3-phosphate (R01064, EC 4.1.2.21). Catalysed by 2-dehydro-3-deoxyphosphogalactonate aldolase: dgoA (i02_4207), i02_4371.
(4) D-Glyceraldehyde 3-phosphate => 3-Phospho-D-glyceroyl phosphate. D-Glyceraldehyde 3-phosphate + Orthophosphate + NAD+ <=> 3-Phospho-D-glyceroyl phosphate + NADH + H+ (R01061, EC 1.2.1.12). Catalysed by glyceraldehyde 3-phosphate dehydrogenase (phosphorylating): i02_1667, gapA (i02_2003).
(5) 3-Phospho-D-glyceroyl phosphate => 3-Phospho-D-glycerate. ATP + 3-Phospho-D-glycerate <=> ADP + 3-Phospho-D-glyceroyl phosphate (R01512, EC 2.7.2.3). Catalysed by phosphoglycerate kinase: pgk (i02_3225).

Further reactions:
  D-Tagatose <=> D-Tagatose 6-phosphate. ATP + D-Tagatose <=> ADP + D-Tagatose 6-phosphate (R02927, EC 2.7.1.101). Catalysed by tagatose kinase: i02_3696, i02_3703.
  D-Tagatose 6-phosphate <=> D-Tagatose 1,6-bisphosphate. D-Tagatose 6-phosphate + ATP <=> D-Tagatose 1,6-bisphosphate + ADP (R03236, EC 2.7.1.11). Catalysed by 6-phosphofructokinase 1: pfkA (i02_4461); 6-phosphofructokinase 2: pfkB (i02_1943).
  D-Tagatose 1,6-bisphosphate <=> Glycerone phosphate + D-Glyceraldehyde 3-phosphate (R01069, EC 4.1.2.40). Catalysed by tagatose 1,6-diphosphate aldolase GatY/KbaY: gatY (i02_2422), kbaY (i02_3584), gatY (i02_3700), gatY (i02_3953); D-tagatose-1,6-bisphosphate aldolase subunit GatZ/KbaZ: gatZ (i02_2421), agaZ (i02_3577).
  D-Tagatose 6-phosphate <=> D-Tagatose 1,6-bisphosphate. CTP + D-Tagatose 6-phosphate <=> CDP + D-Tagatose 1,6-bisphosphate (R03237, EC 2.7.1.11). Catalysed by 6-phosphofructokinase 1: pfkA; 6-phosphofructokinase 2: pfkB.
  D-Tagatose 6-phosphate <=> D-Tagatose 1,6-bisphosphate. UTP + D-Tagatose 6-phosphate <=> UDP + D-Tagatose 1,6-bisphosphate (R03238, EC 2.7.1.11). Catalysed by 6-phosphofructokinase 1: pfkA; 6-phosphofructokinase 2: pfkB.
  D-Tagatose 6-phosphate <=> D-Tagatose 1,6-bisphosphate. ITP + D-Tagatose 6-phosphate <=> IDP + D-Tagatose 1,6-bisphosphate (R03239, EC 2.7.1.11). Catalysed by 6-phosphofructokinase 1: pfkA; 6-phosphofructokinase 2: pfkB.
  Galactitol => Galactitol 1-phosphate. Galactitol + Protein N(pi)-phospho-L-histidine <=> Galactitol 1-phosphate + Protein histidine (R05570, EC 2.7.1.200). Catalysed by galactitol PTS system EIIA component: gatA (i02_2420), i02_3947; galactitol PTS system EIIB component: gatB (i02_2419), i02_3948; galactitol PTS system EIIC component: gatC (i02_2418), i02_3949.
  Galactitol 1-phosphate => D-Tagatose 6-phosphate. Galactitol 1-phosphate + NAD+ <=> D-Tagatose 6-phosphate + NADH + H+ (R05571, EC 1.1.1.251). Catalysed by galactitol-1-phosphate 5-dehydrogenase: gatD (i02_2417).
  D-Galactose <=> D-Tagatose (R13545, EC 5.3.1.4). Catalysed by L-arabinose isomerase: araA (i02_0064).
  Lactose => alpha-D-Glucose + D-Galactose. Lactose + H2O <=> alpha-D-Glucose + D-Galactose (R01678, EC 3.2.1.23). Catalysed by beta-galactosidase: lacZ (i02_0443); evolved beta-galactosidase subunit alpha: ebgA (i02_3524); evolved beta-galactosidase subunit beta: ebgC (i02_3525).
  alpha-D-Glucose <=> alpha-D-Glucose 6-phosphate. ATP + alpha-D-Glucose <=> ADP + alpha-D-Glucose 6-phosphate (R01786, EC 2.7.1.2). Catalysed by glucokinase: glk (i02_2724).
  Galactan => D-Galactose. Galactan + H2O <=> D-Galactose + Galactan (R01105, EC 3.2.1.23). Catalysed by beta-galactosidase: lacZ.
  alpha-D-Galactosyl-(1->3)-1D-myo-inositol <=> D-Galactose + myo-Inositol. alpha-D-Galactosyl-(1->3)-1D-myo-inositol + H2O <=> myo-Inositol + D-Galactose (R01194, EC 3.2.1.22). Catalysed by alpha-galactosidase: melA (i02_4709).
  Raffinose => Sucrose. Raffinose + H2O <=> D-Galactose + Sucrose (R01103, EC 3.2.1.22). Catalysed by alpha-galactosidase: melA.
  Sucrose => D-Glucose + D-Fructose. Sucrose + H2O <=> D-Fructose + D-Glucose (R00801, EC 3.2.1.20). Catalysed by alpha-glucosidase: malZ (i02_0495).
  Melibiose => D-Galactose + D-Glucose. Melibiose + H2O <=> D-Galactose + D-Glucose (R01101, EC 3.2.1.22). Catalysed by alpha-galactosidase: melA.
  Stachyose => D-Galactose + Raffinose. Stachyose + H2O <=> Raffinose + D-Galactose (R03634, EC 3.2.1.22). Catalysed by alpha-galactosidase: melA.
  D-Gal alpha 1->6D-Gal alpha 1->6D-Glucose => Melibiose + D-Galactose. D-Gal alpha 1->6D-Gal alpha 1->6D-Glucose + H2O <=> D-Galactose + Melibiose (R05549, EC 3.2.1.22). Catalysed by alpha-galactosidase: melA.
  D-Glucose 1-phosphate <=> UDP-glucose. UTP + D-Glucose 1-phosphate <=> Diphosphate + UDP-glucose (R00289, EC 2.7.7.9). Catalysed by UTP--glucose-1-phosphate uridylyltransferase: galU (i02_1531), galF (i02_2366).
  D-Glucose 1-phosphate <=> alpha-D-Glucose 6-phosphate (R00959, EC 5.4.2.2). Catalysed by phosphoglucomutase: pgm (i02_0744).
  3-beta-D-Galactosyl-sn-glycerol <=> Glycerol + D-Galactose. 3-beta-D-Galactosyl-sn-glycerol + H2O <=> D-Galactose + Glycerol (R01104, EC 3.2.1.22). Catalysed by alpha-galactosidase: melA.
  Epimelibiose <=> D-Mannose + D-Galactose. Epimelibiose + H2O <=> D-Mannose + D-Galactose (R01329, EC 3.2.1.22). Catalysed by alpha-galactosidase: melA.
  Melibiitol <=> D-Sorbitol + D-Galactose. Melibiitol + H2O <=> D-Sorbitol + D-Galactose (R02926, EC 3.2.1.22). Catalysed by alpha-galactosidase: melA.
  N-Acetyl-D-galactosamine => N-Acetyl-D-galactosamine 6-phosphate. N-Acetyl-D-galactosamine + Protein N(pi)-phospho-L-histidine <=> N-Acetyl-D-galactosamine 6-phosphate + Protein histidine (R08366, EC 2.7.1.-). Catalysed by N-acetylgalactosamine PTS system EIIA component: i02_3581; N-acetylgalactosamine PTS system EIIB component: agaV (i02_3578); N-acetylgalactosamine PTS system EIIC component: i02_3579; N-acetylgalactosamine PTS system EIID component: i02_3580.
  N-Acetyl-D-galactosamine 6-phosphate => D-Galactosamine 6-phosphate. N-Acetyl-D-galactosamine 6-phosphate + H2O <=> D-Galactosamine 6-phosphate + Acetate (R05168, EC 3.5.1.-). Catalysed by N-acetylgalactosamine-6-phosphate deacetylase: i02_3582.
  D-Galactosamine 6-phosphate => D-Tagatose 6-phosphate. D-Galactosamine 6-phosphate + H2O <=> D-Tagatose 6-phosphate + Ammonia (R08365, EC 3.5.99.-). Catalysed by D-galactosamine 6-phosphate deaminase/isomerase: i02_1075, agaS (i02_3583).
  D-Galactosamine => D-Galactosamine 6-phosphate. D-Galactosamine + Protein N(pi)-phospho-L-histidine <=> D-Galactosamine 6-phosphate + Protein histidine (R08367, EC 2.7.1.-). Catalysed by N-acetylgalactosamine PTS system EIIA component: i02_3581; galactosamine PTS system EIIB component: agaB (i02_3585); galactosamine PTS system EIIC component: agaC (i02_3586); galactosamine PTS system EIID component: agaD (i02_3587).

Modules complete in this genome:
  Galactonate degradation, De Ley-Doudoroff pathway, galactonate => glycerate-3P (M00552)
  Galactose degradation, Leloir pathway, galactose => alpha-D-glucose-1P (M00632)
  UDP-Gal biosynthesis, Gal => UDP-Gal (M00554)
